Pyruvate metabolism in Saccharomyces cerevisiae S288C
Subsystem of Results_151006_Anaerobic_0.25_iMM904_NADcorrected_1127_FTHFLm_g_m_n_c (tlawrence3/Tasmanian-Devil), a genome-scale metabolic model of Saccharomyces cerevisiae S288C. It holds 14 reactions and 22 genes.
The model file names no subsystems; reactions are grouped by the subsystem or pathway that their identifiers have in BiGG, VMH, KEGG or MetaCyc, so a group may be only a fragment of its pathway.

- Acetate + Coenzyme_A → Acetyl_CoA in the cytosol. Acetyl-CoA synthetase (EC 6.2.1.1), encoded by ACS2.
- 2_Oxoglutarate + L_Alanine ⇌ L_Glutamate + Pyruvate in the mitochondrion. L alanine transaminase  mitochondrial (EC 2.6.1.2), encoded by ALT1.
- Acetaldehyde → Ethanol in the mitochondrion. Alcohol dehydrogenase  reverse rxn  acetaldehyde   ethanol   mitochondrial (EC 1.1.1.1, 1.1.1.71), encoded by ADH3.
- Acetaldehyde → Acetate in the mitochondrion. Aldehyde dehydrogenase  acetylaldehyde  NADP   mitochondrial (EC 1.2.1.-, 1.2.1.4, 1.2.1.5), encoded by ALD5 or ALD4.
- Acetate + Coenzyme_A → Acetyl_CoA in the mitochondrion. Acetyl CoA synthetase (EC 6.2.1.1), encoded by ACS1.
- Acetyl_CoA → Acetate + Coenzyme_A in the mitochondrion. Acetyl CoA hydrolase  mitochondrial  irreversible (EC 3.1.2.1), encoded by ACH1.
- D_Lactate → Pyruvate in the mitochondrion. D lactate dehydrogenase  mitochondrial, encoded by (CYC1 and DLD2) or (CYC7 and DLD2).
- Dihydrolipoamide ⇌ Lipoamide in the mitochondrion. Glycine cleavage complex  lipoamide   mitochondrial (EC 1.8.1, 1.8.1.4), encoded by GCV1 and GCV2 and GCV3 and LPD1.
- L_Malate → CO2 + Pyruvate in the mitochondrion. Malic enzyme  NAD   mitochondrial (EC 1.1.1.38, 1.1.1.39), encoded by MAE1.
- L_Malate → CO2 + Pyruvate in the mitochondrion. Malic enzyme  NADP   mitochondrial (EC 1.1.1.40), encoded by MAE1.
- Pyruvate → Acetaldehyde + CO2 in the cytosol. Pyruvate decarboxylase (EC 4.1.1.1), encoded by PDC6 or PDC5 or PDC1.
- Acetaldehyde → Ethanol in the cytosol. Alcohol dehydrogenase  reverse rxn  acetaldehyde   ethanol (EC 1.1.1.1, 1.1.1.71), encoded by ADH1 or ADH4 or ADH5.
- Ethanol ⇌ Acetaldehyde in the cytosol. Alcohol dehydrogenase (ethanol) (EC 1.1.1.1, 1.1.1.71), encoded by SFA1.
- Acetaldehyde + Pyruvate → R Acetoin + CO2 in the cytosol. Pyruvate decarboxylase  acetoin forming, encoded by PDC1 or PDC6 or PDC5.

Genes: ACH1, ACS2, ACS1, ALT1, ADH1, ADH4, ADH5, ADH3, SFA1, ALD5, ALD4, CYC1, DLD2, CYC7, GCV1, GCV2, GCV3, LPD1, MAE1, PDC6, PDC5, PDC1